Histidine metabolism in Homo sapiens
Subsystem of blankName (saracardoso/Metabolic_Models), a genome-scale metabolic model of Homo sapiens. It holds 15 reactions and 45 genes.

- 5-formiminotetrahydrofolate + glutamate -> H+ + N-formimino-L-glutamate + THF in the cytosol. MAR04658 (EC 2.1.2.5), encoded by FTCD. PMID 10773664, 13672973, 14697341, 15272307, 7050870, 9677387. Closed in the default model.
- 4-aminobutyrate + ATP + histidine -> AMP + H+ + homocarnosine + PPi in the cytosol. Formation of homocarnosine (EC 6.3.2.11), encoded by CARNS1. PMID 448355, 487087. Closed in the default model.
- H2O + homocarnosine -> 4-aminobutyrate + histidine in the cytosol. Hydrolysis of homocarnosine (EC 3.4.13.18, 3.4.13.20), encoded by CNDP2 or CNDP1. PMID 2334521, 4026801.
- H+ + histidine -> CO2 + histamine in the cytosol. MAR04428 (EC 4.1.1.22, 4.1.1.28), encoded by DDC or HDC. PMID 11513473, 6778871.
- histamine + SAM -> H+ + N-methylhistamine + SAH in the cytosol. MAR04429 (EC 2.1.1.8), encoded by HNMT.
- H2O + N-methylhistamine + O2 -> H+ + H2O2 + methylimidazole-acetaldehyde + NH3 in the cytosol. MAR04430 (EC 1.4.3.4), encoded by AOC1 or MAOB or AOC3 or AOC2 or MAOA.
- H2O + methylimidazole-acetaldehyde + NAD+ -> 2 H+ + methylimidazoleacetic acid + NADH in the cytosol. MAR04431 (EC 1.2.1.5), encoded by ALDH3B1 or ALDH3A1 or ALDH3B2 or ALDH1A3.
- H2O + histamine + O2 -> H+ + H2O2 + imidazole-4-acetaldehyde + NH3 in the cytosol. MAR08783 (EC 1.4.3.6, 1.4.3.21, 1.4.3.22), encoded by AOC1 or AOC3 or AOC2.
- H2O + imidazole-4-acetaldehyde + NAD+ -> 2 H+ + imidazole-4-acetate + NADH in the cytosol. MAR08784 (EC 1.2.1.3), encoded by ALDH3A2 or ALDH2 or ALDH1B1 or ALDH9A1 or ALDH7A1.
- histidine -> H+ + NH3 + urocanate in the cytosol. MAR04437 (EC 4.3.1.3), encoded by HAL. PMID 9432011.
- H2O + urocanate -> 4-imidazolone-5-propanoate in the cytosol. MAR04712 (EC 4.2.1.49), encoded by UROC1. PMID 14702039. Closed in the default model.
- 4-imidazolone-5-propanoate + H2O -> H+ + N-formimino-L-glutamate in the cytosol. MAR04660 (EC 3.5.2.7), encoded by AMDHD1. PMID 13739526, 13914653. Closed in the default model.
- histidine + SAM <-> H+ + SAH + 3-Methylhistidine in the cytosol. Formation of Methyl-Histidine (EC 2.1.1.-), no gene assigned. PMID 21962087.
- acetyl-CoA + S-[2-carboxy-1-(1H-imidazol-4-yl)ethyl]-L-cysteine -> CoA + H+ + N-acetyl-S-[2-carboxy-1-(1H-imidazol-4-yl)ethyl]-L-cysteine in the cytosol. MAR05338 (EC 2.3.1.199), encoded by ELOVL5 or ELOVL1 or ELOVL4 or ELOVL3 or ELOVL7 or ELOVL6 or ELOVL2. PMID 8898873, 11669511. Closed in the default model.
- H2O + N-acetyl-S-[2-carboxy-1-(1H-imidazol-4-yl)ethyl]-L-cysteine -> acetate + S-[2-carboxy-1-(1H-imidazol-4-yl)ethyl]-L-cysteine in the cytosol. MAR05339 (EC 3.5.1.-), encoded by SIRT2 or SIRT6 or ACER3 or SIRT1 or SIRT5 or OARD1 or ACY3 or MACROD1 or NAAA or SIRT3 or NTAQ1 or NTAN1 or MACROD2 or SIRT7. PMID 11669511, 8898873. Closed in the default model.